Starch and sucrose metabolism in Novosphingobium pentaromativorans US6-1
Subsystem of KBase model GCF_000767465.1, a genome-scale metabolic model of Novosphingobium pentaromativorans US6-1. It holds 7 reactions and 12 genes.
The model file names no subsystems; reactions are grouped by the subsystem or pathway that their identifiers have in BiGG, VMH, KEGG or MetaCyc, so a group may be only a fragment of its pathway.

reaction | equation | compartment | EC | gene rule | PMID
maltose glucohydrolase | H2O + Maltose => 2 D-Glucose | cytosol | 3.2.1.20 | JI59_RS06575 and JI59_RS17710 and JI59_RS17705 and JI59_RS17715 | -
alpha,alpha-Trehalose glucohydrolase | H2O + TRHL <=> 2 D-Glucose | cytosol | 3.2.1.28 | JI59_RS19580 | -
ATP:alpha-D-glucose-1-phosphate adenylyltransferase | ATP + Glucose-1-phosphate <=> PPi + ADPglucose | cytosol | 2.7.7.27 | JI59_RS06560 | -
cellobiose glucohydrolase | H2O + CELB => 2 beta-D-Glucose | cytosol | 3.2.1.21 | JI59_RS19625 and JI59_RS18710 and JI59_RS18715 | -
Trehalose-6-phosphate phosphohydrolase | H2O + Trehalose 6-phosphate => Phosphate + TRHL | cytosol | 3.1.3.12 | JI59_RS04740 and JI59_RS04745 | -
CTP:alpha-D-glucose-1-phosphate cytidylyltransferase | CTP + Glucose-1-phosphate <=> PPi + CDP-glucose | cytosol | 2.7.7.33 | JI59_RS06435 | -
cellobiose glucohydrolase | H2O + CELB => 2 D-Glucose | cytosol | 3.2.1.21, 3.2.1.74 | JI59_RS19625 and JI59_RS18710 and JI59_RS18715 | -